Citric Acid Cycle in an organism or community that the file does not name
Subsystem of gapfilled (petemeng/metagenomics-best-practices), a genome-scale metabolic model of an organism or community that the file does not name. It holds 16 reactions and 17 genes.
The model file names no subsystems; reactions are grouped by the subsystem or pathway that their identifiers have in BiGG, VMH, KEGG or MetaCyc, so a group may be only a fragment of its pathway.

reaction | equation | compartment | EC | gene rule | PMID
AKGDb: Oxoglutarate dehydrogenase (dihydrolipoamide S-succinyltransferase) | CoA + S Succinyldihydrolipoamide => Dihydrolipoamide + Succinyl-CoA | cytosol | 2.3.1.61 | SGB_002__k141_3299_30 | -
SUCOAS: Succinyl-CoA synthetase (ADP-forming) | ATP + CoA + Succinate <=> ADP + Phosphate + Succinyl-CoA | cytosol | 6.2.1.5 | SGB_002__k141_13458_23 or SGB_002__k141_20443_89 or (SGB_002__k141_13458_22 and SGB_002__k141_13458_23) or (SGB_002__k141_20443_88 and SGB_002__k141_20443_89) | -
FRD2: Fumarate reductase | Fumarate + Menaquinol 8 => Menaquinone 8 + Succinate | cytosol | - | SGB_002__k141_16170_11 and SGB_002__k141_3299_26 | -
FRD3: Fumarate reductase | 2-Demethylmenaquinol 8 + Fumarate => 2-Demethylmenaquinone 8 + Succinate | cytosol | 1.3.99.1 | SGB_002__k141_16170_11 and SGB_002__k141_3299_26 | -
FUM: Fumarase | Fumarate + H2O <=> L-Malate | cytosol | 4.2.1.2 | SGB_002__k141_22112_12 | -
MDH: Malate dehydrogenase | L-Malate + NAD+ <=> H+ + NADH + Oxaloacetate | cytosol | 1.1.1.299, 1.1.1.37 | SGB_002__k141_30190_1 or SGB_002__k141_49171_18 | -
CS: Citrate synthase | Acetyl-CoA + H2O + Oxaloacetate => Citrate + CoA + H+ | cytosol | 2.3.3.1, 2.3.3.16, 2.3.3.3 | SGB_002__k141_3299_28 | -
ACONT: Aconitate hydratase | Citrate <=> Isocitrate | cytosol | 4.2.1.3 | SGB_002__k141_29181_40 | -
ACONTb: Aconitase (half-reaction B, Isocitrate hydro-lyase) | Cis-Aconitate + H2O <=> Isocitrate | cytosol | 4.2.1.3 | SGB_002__k141_29181_40 | -
ICDHyr: Isocitrate dehydrogenase (NADP) | Isocitrate + NADP+ <=> 2-Oxoglutarate + CO2 + NADPH | cytosol | 1.1.1.42 | SGB_002__k141_38121_10 | -
AKGDH: 2-Oxogluterate dehydrogenase | 2-Oxoglutarate + CoA + NAD+ => CO2 + NADH + Succinyl-CoA | cytosol | 1.2.1.52, 1.2.4.2, 1.8.1.4, 2.3.1.61 | (SGB_002__k141_22112_46 and SGB_002__k141_3299_29 and SGB_002__k141_3299_30) or (SGB_002__k141_3299_29 and SGB_002__k141_3299_30 and SGB_002__k141_38696_35) | -
KGD2: MNXR84838 | 2-Oxoglutarate + CoA + 2 Oxidized ferredoxin => CO2 + 2 Reduced ferredoxin + H+ + Succinyl-CoA | cytosol | - | - | -
OXGDC: 2 oxoglutarate decarboxylase | 2-Oxoglutarate + H+ => CO2 + Succinic semialdehyde | cytosol | 4.1.1.71 | - | -
ACONTa: Aconitase (half-reaction A, Citrate hydro-lyase) | Citrate <=> Cis-Aconitate + H2O | cytosol | 4.2.1.3 | SGB_002__k141_29181_40 | -
CITL: Citrate lyase | Citrate => Acetate + Oxaloacetate | cytosol | 4.1.3.6 | SGB_002__k141_13458_21 | -
SUCD1: Succinate dehydrogenase | FADH2 + Fumarate => FAD + Succinate | cytosol | 1.3.5.1 | SGB_002__k141_16170_11 and SGB_002__k141_3299_26 | -